One subsystem of AGORA2 Salmonella enterica subsp enterica serovar Enteritidis str 20037, a genome-scale metabolic model of Salmonella enterica subsp enterica serovar Enteritidis str 20037, version 2.01: 12 reactions and 18 genes.

- D-Glutamate <-> 5-Oxo-D-proline + H2O in the cytosol. D-Glutamate hydro-lyase (cyclizing), encoded by SE20037_RS28715.
- D-Glutamate <-> L-glutamate in the cytosol. glutamate racemase (EC 5.1.1.3), encoded by 696864.3.3289.peg.
- 2-Oxoglutarate + L-alanine <-> L-glutamate + Pyruvate in the cytosol. L-Alanine Transaminase (EC 2.6.1.2), encoded by 696864.3.1715.peg.
- ATP + L-glutamate + H+ <-> ADP + L-Glutamyl 1-phosphate in the cytosol. ATP:L-glutamate 1-phosphotransferase, encoded by WP_000111274.1 or SE20037_RS38810.
- ATP + L-glutamate + Ammonium -> ADP + L-glutamine + H+ + phosphate in the cytosol. Glutamine Synthetase (EC 6.3.1.2), encoded by 696864.3.1342_18.peg.
- L-glutamine + H2O -> L-glutamate + Ammonium in the cytosol. glutaminase (EC 1.4.1.13, 1.4.7.1, 3.5.1.2, 3.5.1.38, 4.3.3.6, 6.3.4.2, 6.3.5.2, 6.3.5.4, 6.3.5.5), encoded by 696864.3.4572.peg.
- L-glutamate + H+ -> 4-Aminobutanoate + CO2 in the cytosol. Glutamate Decarboxylase (EC 4.1.1.15), encoded by WP_000978691.1 or WP_001278580.1.
- 4-Aminobutanoate + 2-Oxoglutarate -> L-glutamate + Succinic semialdehyde in the cytosol. 4-aminobutyrate transaminase (EC 2.6.1.19), encoded by SE20037_RS30465.
- 2 L-glutamate + NADP+ <-> 2-Oxoglutarate + L-glutamine + H+ + NADPH in the cytosol. L-Glutamate:NADP+ oxidoreductase (transaminating) (EC 1.4.1.13), encoded by (SE20037_RS33255 or SE20037_RS28770 or SE20037_RS25515) and SE20037_RS25510.
- 2-Oxoglutarate + L-glutamine + H+ + NADH -> 2 L-glutamate + NAD+ in the cytosol. glutamate synthase (NADH2) (EC 1.4.1.13), encoded by 696864.3.1677_2.peg or 696864.3.53_1.peg or 696864.3.54_2.peg.
- 1-Pyrroline-5-carboxylate + 2 H2O + NAD+ -> L-glutamate + H+ + NADH in the cytosol. 1-pyrroline-5-carboxylate dehydrogenase (EC 1.5.1.12), encoded by SE20037_RS45705.
- L-Glutamate 5-semialdehyde + H2O + NAD+ -> L-glutamate + 2 H+ + NADH in the cytosol. 1-pyrroline-5-carboxylate dehydrogenase (EC 1.5.1.12), encoded by SE20037_RS45705.

Subsystem: Glutamate metabolism